AGORA2 Enterococcus faecium EnGen0318: Flavonoid, isoflavonoid, and polyphenol metabolism
Organism: Enterococcus faecium EnGen0318
16 reactions and 18 genes.

- S-Adenosyl-L-methionine + zymosterol <-> S-Adenosyl-L-homocysteine + Fecosterol + H+ in the cytosol. S-Adenosyl-L-methionine:zymosterol C-methyltransferase, encoded by WP_002296600.1 or WP_002294416.1 or UKI_RS18320.
- S-Adenosyl-L-methionine + Bergaptol <-> S-Adenosyl-L-homocysteine + Bergapten + H+ in the cytosol. S-Adenosyl-L-methionine:bergaptol O-methyltransferase, encoded by E6A31_RS11835 [WP_002286175.1].
- S-Adenosyl-L-methionine + Cycloartenol <-> 24-Methylenecycloartanol + S-Adenosyl-L-homocysteine + H+ in the cytosol. S-Adenosyl-L-methionine: Cycloartenol Methyltransferase, encoded by UKI_RS18320 or WP_002294416.1 or WP_002296600.1.
- 16-Methoxy-2,3-dihydro-3-hydroxytabersonine + S-Adenosyl-L-methionine <-> S-Adenosyl-L-homocysteine + Deacetoxyvindoline + H+ in the cytosol. S-adenosyl-L-methionine:16-methoxy-2,3-dihydro-3-hydroxytabersonine N-methyltransferase, encoded by UKI_RS06985 or WP_002287874.1.
- S-Adenosyl-L-methionine + Apigenin <-> Acacetin + S-Adenosyl-L-homocysteine + H+ in the cytosol. S-Adenosyl-L-methionine:5,7,4-trihydroxyflavone 4-O-methyltransferase, encoded by WP_002348638.1 or UKI_RS16800.
- Caffeoyl-CoA + Pelargonidin 3,5-di-beta-D-glucoside <-> CoA + H+ + Pelargonidin 3-glucoside 5-caffeoylglucoside in the cytosol. hydroxycinnamoyl-CoA:anthocyanidin 3,5-diglucoside 5-O-glucoside-6-O-hydroxycinnamoyltransferase, encoded by UKI_RS13160.
- Caffeoyl-CoA + Delphinidin 3,5-diglucoside <-> CoA + Delphinidin 3-glucoside 5-caffoyl-glucoside + H+ in the cytosol. hydroxycinnamoyl-CoA:anthocyanidin 3,5-diglucoside 5-O-glucoside-6-O-hydroxycinnamoyltransferase, encoded by UKI_RS13160.
- 4-coumaroyl-CoA(4-) + Pelargonidin 3,5-di-beta-D-glucoside <-> Pelargonidin 3-O-beta-D-glucoside 5-O-(6-coumaroyl-beta-D-glucoside) + CoA in the cytosol. hydroxycinnamoyl-CoA:anthocyanidin 3,5-diglucoside 5-O-glucoside-6-O-hydroxycinnamoyltransferase, encoded by UKI_RS13160.
- 4-coumaroyl-CoA(4-) + Delphinidin 3,5-diglucoside <-> Delphinidin 3-O-beta-D-glucoside 5-O-(6-coumaroyl-beta-D-glucoside) + CoA in the cytosol. hydroxycinnamoyl-CoA:anthocyanidin 3,5-diglucoside 5-O-glucoside-6-O-hydroxycinnamoyltransferase, encoded by UKI_RS13160.
- Caffeoyl-CoA + Cyanin <-> Cyanidin 3-glucoside 5-caffeoylglucoside + CoA + H+ in the cytosol. hydroxycinnamoyl-CoA:anthocyanidin 3,5-diglucoside 5-O-glucoside-6-O-hydroxycinnamoyltransferase, encoded by UKI_RS13160.
- 4-coumaroyl-CoA(4-) + Cyanin <-> Cyanidin 3-O-beta-D-glucoside 5-O-(6-coumaroyl-beta-D-glucoside) + CoA in the cytosol. hydroxycinnamoyl-CoA:anthocyanidin 3,5-diglucoside 5-O-glucoside-6-O-hydroxycinnamoyltransferase, encoded by UKI_RS13160.
- NAD+ + (R)-Mandelate <-> Benzoylformate + H+ + NADH in the cytosol. (R)-mandelate:NAD+ 2-oxidoreductase, encoded by E6A31_RS02070 [WP_002286873.1] or UKI_RS09720.
- H2O + NAD+ + (R)-(+)-Citronellal <-> Citronellate + 2 H+ + NADH in the cytosol. (R)-(+)-Citronellal:NAD+ Oxidoreductase, encoded by E6A31_RS02070 [WP_002286873.1] or UKI_RS09720.
- H2O + NAD+ + (S)-3,7-Dimethyloct-6-enal <-> Citronellate + 2 H+ + NADH in the cytosol. (S)-(-)-Citronellal:NAD+ Oxidoreductase, encoded by UKI_RS09720 or E6A31_RS02070 [WP_002286873.1].
- Violaxanthin <-> Neoxanthin in the cytosol. violaxanthin-neoxanthin isomerase (epoxide-opening), encoded by E6A31_RS11630 [WP_002294557.1] or UKI_RS04250 or E6A31_RS02800 [WP_002296174.1] or UKI_RS16115 or WP_002348910.1 or UKI_RS10490 or E6A31_RS07370 [WP_002295197.1].
- 9-cis-Neoxanthin <-> 9-cis-Violaxanthin in the cytosol. violaxanthin-neoxanthin isomerase (epoxide-opening), encoded by E6A31_RS07370 [WP_002295197.1] or UKI_RS10490 or E6A31_RS02800 [WP_002296174.1] or UKI_RS04250 or E6A31_RS11630 [WP_002294557.1] or WP_002348910.1 or UKI_RS16115.